Clostridium_sp_M62 (aitorres2/Analysis-of-Metabolic-Interactions-in-a-Synthetic-Consortium-Including-Butyrogenic-Gut-Microbes): L-glutamate degradation V (via hydroxyglutarate)
Organism: an organism or community that the file does not name
39 reactions and 12 genes.

reaction | equation | compartment | EC | gene rule | PMID
rxn00182_c0: L-Glutamate:NAD+ oxidoreductase (deaminating) | H2O + NAD + L-Glutamate <=> H+ + NH3 + NADH + 2-Oxoglutarate | cytosol | 1.4.1.2 | contig_36_183736_182387 | -
rxn10432_c0: (S)-alpha-hydroxyglutarate dehydrogenase | NAD + (S)-2-Hydroxyglutarate <=> H+ + NADH + 2-Oxoglutarate | cytosol | 1.1.1.399 | - | -
rxn11732_c0: rxn11732 | NAD + 2-Hydroxyglutarate <=> H+ + NADH + 2-Oxoglutarate | cytosol | 1.1.1.399 | - | -
rxn15726_c0: KETOGLUTREDUCT-RXN | NAD + (R)-2-Hydroxyglutarate <=> H+ + NADH + 2-Oxoglutarate | cytosol | 1.1.1.399 | - | -
rxn01451_c0: (S)-3-Hydroxybutanoyl-CoA:NAD+ oxidoreductase | NAD + (S)-3-Hydroxybutyryl-CoA <=> H+ + NADH + Acetoacetyl-CoA | cytosol | 1.1.1.35 | contig_34_81391_80561 | -
rxn00178_c0: Acetyl-CoA:acetyl-CoA C-acetyltransferase | 2 Acetyl-CoA <=> CoA + Acetoacetyl-CoA | cytosol | 2.3.1.16, 2.3.1.9 | contig_34_83763_82588 | -
rxn00990_c0: Acetoacetyl-CoA:acetate CoA-transferase | Acetate + Acetoacetyl-CoA <=> Acetyl-CoA + Acetoacetate | cytosol | 2.8.3.1, 2.8.3.8 | contig_16_206425_207723 or contig_34_84010_85347 | -
rxn00874_c0: butanoyl-CoA:acetyl-CoA C-butanoyltransferase | Acetyl-CoA + Butyryl-CoA <=> CoA + 3-Oxohexanoyl-CoA | cytosol | 2.3.1.9, 2.3.1.16 | contig_34_83769_82594 | -
rxn03249_c0: (S)-Hydroxyhexanoyl-CoA:NAD+ oxidoreductase | NAD + (S)-Hydroxyhexanoyl-CoA <=> H+ + NADH + 3-Oxohexanoyl-CoA | cytosol | 1.1.1.35 | contig_34_81391_80561 | -
rxn00875_c0: Butanoyl-CoA:acetate CoA-transferase | Acetate + Butyryl-CoA <=> Acetyl-CoA + Butyrate | cytosol | 2.8.3.8 | contig_16_206425_207723 or contig_34_84010_85347 | -
rxn02740_c0: (E)-Glutaconate CoA-transferase | H+ + Acetyl-CoA + Glutaconic acid <=> Acetate + Glutaconyl-1-CoA | cytosol | 2.8.3.12 | contig_12_269795_268842 and contig_12_268836_268045 | -
rxn02810_c0: (E)-Glutaconate CoA-transferase | H+ + Acetyl-CoA + 2-Hydroxyglutarate <=> Acetate + 2-Hydroxyglutaryl-CoA | cytosol | 2.8.3.12 | contig_12_269795_268842 and contig_12_268836_268045 | -
rxn03799_c0: rxn03799 | H+ + Acetyl-CoA + Acrylate <=> Acetate + Acrylyl-CoA | cytosol | 2.8.3.12 | contig_12_269795_268842 and contig_12_268836_268045 | -
rxn05833_c0: Acyl-CoA:acetate CoA-transferase | Acetate + Acyl-CoA => H+ + Acetyl-CoA + Alkanate | cytosol | 2.8.3.1, 2.8.3.8 | contig_16_206425_207723 or contig_34_84010_85347 | -
rxn07623_c0: 3-hydroxy-5-oxohexanoyl-CoA:acetate CoA-transferase | H+ + Acetyl-CoA + 3-Hydroxy-5-oxohexanoate <=> Acetate + 3-Hydroxy-5-oxohexanoyl-CoA | cytosol | 2.8.3.1, 2.8.3.8 | contig_16_206425_207723 or contig_34_84010_85347 | -
rxn08733_c0: Acetyl-CoA:hexanoate-CoA transferase | Acetyl-CoA + Hexanoate <=> Acetate + Hexanoyl-CoA | cytosol | 2.8.3.1, 2.8.3.8 | contig_16_206425_207723 or contig_34_84010_85347 | -
rxn15438_c0: (E)-Glutaconate CoA-transferase | H+ + Acetyl-CoA + (R)-2-Hydroxyglutarate <=> Acetate + 2-Hydroxyglutaryl-CoA | cytosol | 2.8.3.12 | contig_12_269795_268842 and contig_12_268836_268045 | -
rxn15439_c0: (E)-Glutaconate CoA-transferase | H+ + Acetyl-CoA + (S)-2-Hydroxyglutarate <=> Acetate + 2-Hydroxyglutaryl-CoA | cytosol | 2.8.3.12 | contig_12_269795_268842 and contig_12_268836_268045 | -
rxn02167_c0: (S)-3-Hydroxybutanoyl-CoA hydro-lyase | (S)-3-Hydroxybutyryl-CoA <=> H2O + Crotonyl-CoA | cytosol | 4.2.1.150 | contig_34_82254_81502 | -
rxn02168_c0: (3R)-3-Hydroxybutanoyl-CoA hydro-lyase | (R)-3-Hydroxybutanoyl-CoA <=> H2O + Crotonyl-CoA | cytosol | 4.2.1.150 | contig_34_82254_81502 | -
rxn03874_c0: rxn03874 | H2O + H+ + Crotonyl-CoA <=> 3-Hydroxybutanoyl-CoA | cytosol | 4.2.1.150 | contig_34_82254_81502 | -
rxn90001_c0: Butyryl-CoA dehydrogenase (Etf complex) | 2 NADH + Crotonyl-CoA + 2 Oxidizedferredoxin => 2 NAD + Butyryl-CoA + 2 Reducedferredoxin | cytosol | 1.3.1.109 | contig_34_78333_77320 and contig_34_79148_78369 and contig_34_80452_79301 | -
rxn03239_c0: (S)-3-Hydroxyhexadecanoyl-CoA:NAD+ oxidoreductase | NAD + (S)-3-Hydroxyhexadecanoyl-CoA <=> H+ + NADH + 3-Oxopalmitoyl-CoA | cytosol | 1.1.1.35 | contig_34_81391_80561 | -
rxn03242_c0: (S)-3-Hydroxydodecanoyl-CoA:NAD+ oxidoreductase | NAD + (S)-3-Hydroxydodecanoyl-CoA <=> H+ + NADH + 3-Oxododecanoyl-CoA | cytosol | 1.1.1.35 | contig_34_81391_80561 | -
rxn03244_c0: (S)-Hydroxydecanoyl-CoA:NAD+ oxidoreductase | NAD + (S)-Hydroxydecanoyl-CoA <=> H+ + NADH + 3-Oxodecanoyl-CoA | cytosol | 1.1.1.35 | contig_34_81391_80561 | -
rxn03246_c0: (S)-Hydroxyoctanoyl-CoA:NAD+ oxidoreductase | NAD + (S)-Hydroxyoctanoyl-CoA <=> H+ + NADH + 3-Oxooctanoyl-CoA | cytosol | 1.1.1.35 | contig_34_81391_80561 | -
rxn03287_c0: 3alpha,7alpha,24-trihydroxy-5beta-cholestanoyl-CoA:NAD+ oxidoreductase | NAD + 3alpha,7alpha,24-Trihydroxy-5beta-cholestanoyl-CoA <=> H+ + NADH + 3alpha,7alpha-Dihydroxy-5beta-24-oxocholestanoyl-CoA | cytosol | 1.1.1.35 | contig_34_81391_80561 | -
rxn03289_c0: 3alpha,7alpha,12alpha,24-tetrahydroxy-5beta-cholestanoyl-CoA:NAD+ oxidoreductase | NAD + 3alpha,7alpha,12alpha,24-Tetrahydroxy-5beta-cholestanoyl-CoA <=> H+ + NADH + 3alpha,7alpha,12alpha-Trihydroxy-5beta-24-oxocholestanoyl-CoA | cytosol | 1.1.1.35 | contig_34_81391_80561 | -
rxn15495_c0: 3alpha,7alpha,12alpha,24-tetrahydroxy-5beta-cholestanoyl-CoA:NAD+ oxidoreductase | NAD + (24R,25R)-3alpha,7alpha,12alpha,24-Tetrahydroxy-5beta-cholestan-26- oyl-CoA <=> H+ + NADH + 3alpha,7alpha,12alpha-Trihydroxy-5beta-24-oxocholestanoyl-CoA | cytosol | 1.1.1.35 | contig_34_81391_80561 | -
rxn03860_c0: (3S)-3-Hydroxyacyl-CoA:NAD+ oxidoreductase | NAD + (Hydroxymethylphenyl)succinyl-CoA <=> H+ + NADH + Benzoylsuccinyl-CoA | cytosol | 1.1.1.35 | contig_34_81391_80561 | -
rxn04750_c0: (S)-3-hydroxyacyl-CoA:NAD+ oxidoreductase | H+ + NADH + 3-Oxoadipyl-CoA => NAD + (3S)-3-Hydroxyadipyl-CoA | cytosol | 1.1.1.35 | contig_34_81391_80561 | -
rxn06037_c0: (3S)-3-Hydroxyacyl-CoA:NAD+ oxidoreductase | NAD + (S)-3-Hydroxyacyl-CoA <=> H+ + NADH + 3-Oxoacyl-CoA | cytosol | 1.1.1.35 | contig_34_81391_80561 | -
rxn06777_c0: (S)-3-Hydroxytetradecanoyl-CoA:NAD+ oxidoreductase | H+ + NADH + 3-Oxotetradecanoyl-CoA => NAD + (S)-3-Hydroxytetradecanoyl-CoA | cytosol | 1.1.1.35 | contig_34_81391_80561 | -
rxn07680_c0: rxn07680 | NAD + 3-Hydroxy-OPC8-CoA <=> H+ + NADH + 3-Oxo-OPC8-CoA | cytosol | 1.1.1.35 | contig_34_81391_80561 | -
rxn07684_c0: rxn07684 | NAD + 3-Hydroxy-OPC6-CoA <=> H+ + NADH + 3-Oxo-OPC6-CoA | cytosol | 1.1.1.35 | contig_34_81391_80561 | -
rxn07688_c0: rxn07688 | NAD + 3-Hydroxy-OPC4-CoA <=> H+ + NADH + 3-Oxo-OPC4-CoA | cytosol | 1.1.1.35 | contig_34_81391_80561 | -
rxn07883_c0: 3-hydroxy-5-methylhex-4-enoyl-CoA:NAD+ oxidoreductase | NAD + 3-Hydroxy-5-methylhex-4-enoyl-CoA <=> H+ + NADH + 5-Methyl-3-oxo-4-hexenoyl-CoA | cytosol | 1.1.1.35 | contig_34_81391_80561 | -
rxn08700_c0: 3-hydroxyacyl-CoA dehydrogenase (3-oxooctadecanoyl-CoA) | NAD + (S)-3-Hydroxyoctadecanoyl-CoA => H+ + NADH + 3-Oxostearoyl-CoA | cytosol | 1.1.1.35 | contig_34_81391_80561 | -
rxn15510_c0: 3-Hydroxy-2-methylpropanoate:NAD+ oxidoreductase | NAD + (2R)-3-hydroxy-2-methylpropanoate <=> H+ + NADH + (2S)-2-methyl-3-oxopropanoate | cytosol | 1.1.1.35 | contig_34_81391_80561 | -